BiGGr 562_19131: Glyoxylate Metabolism
Organism: Escherichia coli (genome 562.19131)
5 reactions and 4 genes.
The model file names no subsystems; reactions are grouped by the subsystem or pathway that their identifiers have in BiGG, VMH, KEGG or MetaCyc, so a group may be only a fragment of its pathway.

1. glycerate kinase (GLYCK), EC 2.7.1.31
   ATP(4-) + D-glycerate → 3-phosphonato-D-glycerate(3-) + ADP(3-) + hydron  (cytosol)
   Genes: OLBINIAE_03643
   Rhea 23516

2. glyoxalate carboligase (GLXCL), EC 4.1.1.47
   2 glyoxylate + hydron → 2-hydroxy-3-oxopropanoate + carbon dioxide  (cytosol)
   Genes: OLBINIAE_03649
   Rhea 10136

3. Glycolate dehydrogenase (NAD) (GLYCLTDx), EC 1.1.1.26, 1.1.1.29, 1.1.1.79
   glyoxylate + hydron + NADH(2-) → glycolate + NAD(1-)  (cytosol)
   Genes: OLBINIAE_00165 or OLBINIAE_02994
   Rhea 18229

4. Glycolate dehydrogenase (NADP) (GLYCLTDy), EC 1.1.1.79
   glyoxylate + hydron + NADPH(4-) → glycolate + NADP(3-)  (cytosol)
   Genes: OLBINIAE_02994 or OLBINIAE_00165
   Rhea 10992

5. Dehydroglycine Hydratase (DHGLYH)
   dehydroglycinate + water + hydron → glyoxylate + ammonium  (cytosol)
   Genes: none (spontaneous)
   Rhea 33347

Genes: OLBINIAE_03649, OLBINIAE_00165, OLBINIAE_02994, OLBINIAE_03643